Methanothermobacter_A_sp_ (MetabioinfomicsLab/Sanguineti_2025_code): seed.pwy320
Organism: an organism or community that the file does not name
8 reactions and 5 genes.

- 2 5-Aminolevulinate → H+ + 2 H2O + Porphobilinogen in the cytosol. 5-aminolevulinate hydro-lyase (adding 5-aminolevulinate and cyclizing; porphobilinogen-forming) (EC 4.2.1.24), encoded by mca_mca_bin_63425_contig_160992_1362_2237.
- 5-Aminolevulinate ⇌ L-Glutamate1-semialdehyde in the cytosol. (S)-4-Amino-5-oxopentanoate 4,5-aminomutase (EC 5.4.3.8), encoded by mca_mca_bin_63425_contig_48151_3661_4899.
- 2 S-Adenosyl-L-methionine + UroporphyrinogenIII ⇌ H+ + 2 S-Adenosyl-homocysteine + Precorrin 2 in the cytosol. S-Adenosyl-L-methionine:uroporphyrin-III C-methyltransferase (EC 2.1.1.107), encoded by mca_mca_bin_63425_contig_92283_465_1157.
- S-Adenosyl-L-methionine + UroporphyrinogenIII ⇌ H+ + S-Adenosyl-homocysteine + Precorrin 1 in the cytosol. S-adenosyl-L-methionine:uroporphyrinogen-III C-methyltransferase (EC 2.1.1.107), encoded by mca_mca_bin_63425_contig_92283_465_1157.
- S-Adenosyl-L-methionine + Precorrin 1 ⇌ S-Adenosyl-homocysteine + Precorrin 2 in the cytosol. S-adenosyl-L-methionine:precorrin-1 C-methyltransferase (EC 2.1.1.107), encoded by mca_mca_bin_63425_contig_92283_465_1157.
- 4 H+ + UroporphyrinogenIII → 4 CO2 + CoproporphyrinogenIII in the cytosol. Uroporphyrinogen-III carboxy-lyase (EC 4.1.1.37), encoded by mca_mca_bin_63425_contig_72423_3_1115.
- 4 H+ + UroporphyrinogenI → 4 CO2 + CoproporphyrinogenI in the cytosol. Uroporphyrinogen I carboxy-lyase (EC 4.1.1.37), encoded by mca_mca_bin_63425_contig_72423_3_1115.
- H+ + NADPH + L-Glutamyl-tRNA-Glu → NADP + L-Glutamate1-semialdehyde + tRNA-Glu in the cytosol. L-glutamate-semialdehyde: NADP+ oxidoreductase(L-glutamyl-tRNA(Glu)-forming) (EC 1.2.1.70), encoded by mca_mca_bin_63425_contig_159425_2574_1429.

Genes: mca_mca_bin_63425_contig_160992_1362_2237, mca_mca_bin_63425_contig_48151_3661_4899, mca_mca_bin_63425_contig_92283_465_1157, mca_mca_bin_63425_contig_72423_3_1115, mca_mca_bin_63425_contig_159425_2574_1429